Inositol phosphate metabolism in Staphylococcus aureus (strain bovine RF122 / ET3-1)
Subsystem of Path2Models BMID000000140216, a genome-scale metabolic model of Staphylococcus aureus (strain bovine RF122 / ET3-1). It holds 6 reactions and 6 genes.
The model assigns no subsystems; reactions are grouped by the KEGG pathway of their KEGG reaction, so a group may be only a fragment of its pathway. Arrows are two-way because the pipeline did not curate directions.

reaction | equation | compartment | EC | gene rule | PMID
D-glyceraldehyde-3-phosphate aldose-ketose-isomerase | glycerone phosphate <-> D-glyceraldehyde 3-phosphate | intracellular | 5.3.1.1 | SAB0730 or MetaCyc_GJVS_750_MONOMER | -
1D-myo-Inositol 3-phosphate phosphohydrolase | H2O + 1D-myo-inositol 3-phosphate(2-) <-> myo-inositol + phosphate | intracellular | 3.1.3.25 | SAB0973 | -
1D-myo-Inositol 4-phosphate phosphohydrolase | H2O + 1D-myo-inositol 4-phosphate(2-) <-> myo-inositol + phosphate | intracellular | 3.1.3.25 | SAB0973 | -
1D-myo-Inositol 1-phosphate phosphohydrolase | H2O + 1D-myo-inositol 1-phosphate(2-) <-> myo-inositol + phosphate | intracellular | 3.1.3.25 | SAB0973 or MetaCyc_GJVS_995_MONOMER | -
1-Phosphatidyl-D-myo-inositol inositolphosphohydrolase | H2O + a 1-phosphatidyl-1D-myo-inositol <-> 1,2-diacyl-sn-glycerol + 1D-myo-inositol 1-phosphate(2-) | intracellular | 3.1.4.3, 4.6.1.13 | SAB1874 or SAB0038 | -
1-Phosphatidyl-1D-myo-inositol-4,5-bisphosphate inositoltrisphosphohydrolase | H2O + 1-phosphatidyl-1D-myo-inositol 3,4-bisphosphate <-> H(+) + 1D-myo-inositol 1,4,5-trisphosphate + 1,2-diacyl-sn-glycerol | intracellular | 3.1.4.11 | - | -

Genes: SAB0730, MetaCyc_GJVS_750_MONOMER, SAB0973, SAB1874, SAB0038, MetaCyc_GJVS_995_MONOMER